1019.4 (emmamglass/ProbioticsAndWomensHealth): Pantothenate and CoA biosynthesis
Organism: Capnocytophaga sputigena
10 reactions and 9 genes.
The model file names no subsystems; reactions are grouped by the subsystem or pathway that their identifiers have in BiGG, VMH, KEGG or MetaCyc, so a group may be only a fragment of its pathway.
Identifiers like col:AM608_00035 are KEGG genes, often of other species, which seem to stand in for this genome's matching genes.

1. 3-CH3-2-OXOBUTANOATE-OH-CH3-XFER-RXN (rxn30578_c), EC 2.1.2.11
   H2O + 3-Methyl-2-oxobutanoate + 5-10-Methylenetetrahydrofolate <=> 2-Dehydropantoate + Tetrahydrofolate  (cytosol)
   Genes: col:AM608_00035

2. ATP:pantothenate 4'-phosphotransferase (rxn02128_c), EC 2.7.1.33, 2.7.1.34
   Pantetheine + ATP <=> Phosphopantetheine + ADP + H+  (cytosol)
   Genes: cspu:CGC55_10495

3. Pantetheine-Phosphate Adenylyltransferase (rxn32643_c), EC 2.7.7.3
   ATP + Phosphopantetheine => PPi + Dephospho-CoA  (cytosol)
   Genes: coc:Coch_1371

4. Dephospho-Coa Kinase (rxn33067_c), EC 2.7.1.24
   Dephospho-CoA + ATP => ADP + CoA + H+  (cytosol)
   Genes: pdt:Prede_1602 or cspu:CGC55_11720

5. [Acyl-carrier-protein] 4'-pantetheine-phosphohydrolase (rxn06022_c), EC 3.1.4.14
   H2O + ACP <=> apo-ACP + 2 H+ + Phosphopantetheine  (cytosol)
   Genes: cspu:CGC55_02050

6. CoA:apo-[acyl-carrier-protein] pantetheinephosphotransferase (rxn06023_c), EC 2.7.8.-, 2.7.8.7
   apo-ACP + CoA <=> Adenosine 3-5-bisphosphate + ACP  (cytosol)
   Genes: nci:NCTC10296_00707 or cspu:CGC55_06725

7. ATP:pantothenate 4'-phosphotransferase (rxn12510_c), EC 2.7.1.33
   ATP + PAN <=> ADP + H+ + 4-phosphopantothenate  (cytosol)
   Genes: cspu:CGC55_10495

8. (R)-4'-Phosphopantothenate:L-Cysteine Ligase (rxn09177_c), EC 6.3.2.5
   4-phosphopantothenate + CTP + L-Cysteine => PPi + CMP + 2 H+ + (R)-4'-Phosphopantothenoyl-L-cysteine  (cytosol)
   Genes: cspu:CGC55_04545

9. N-[(R)-4'-Phosphopantothenoyl]-L-cysteine carboxy-lyase (rxn02341_c), EC 4.1.1.36
   (R)-4'-Phosphopantothenoyl-L-cysteine + H+ => Phosphopantetheine + CO2  (cytosol)
   Genes: cspu:CGC55_04545

10. ATP:pantothenate 4'-phosphotransferase (rxn03047_c), EC 2.7.1.33
   N-Pantothenoylcysteine + ATP <=> ADP + H+ + (R)-4'-Phosphopantothenoyl-L-cysteine  (cytosol)
   Genes: cspu:CGC55_10495

Genes: nci:NCTC10296_00707, cspu:CGC55_06725, cspu:CGC55_04545, pdt:Prede_1602, cspu:CGC55_11720, col:AM608_00035, coc:Coch_1371, cspu:CGC55_02050, cspu:CGC55_10495